Glycolysis / Gluconeogenesis in an organism or community that the file does not name
Subsystem of NT5042 (franciscozorrilla/melanie_screen_GEMs), a genome-scale metabolic model of an organism or community that the file does not name. It holds 22 reactions and 38 genes.
The model file names no subsystems; reactions are grouped by the subsystem or pathway that their identifiers have in BiGG, VMH, KEGG or MetaCyc, so a group may be only a fragment of its pathway.

reaction | equation | compartment | EC | gene rule | PMID
Alcohol dehydrogenase (ethanol, NADP) | Ethanol + Nicotinamide adenine dinucleotide phosphate <-> Acetaldehyde + H+ + Nicotinamide adenine dinucleotide phosphate - reduced | cytosol | 1.1.1.1, 1.1.1.184, 1.1.1.2 | NC_014334_2_1999 | -
Enolase | D-Glycerate 2-phosphate <-> H2O + Phosphoenolpyruvate | cytosol | 4.2.1.11 | NC_014334_2_2201 or NC_014334_2_822 | -
Pyruvate kinase | ADP + H+ + Phosphoenolpyruvate -> ATP + Pyruvate | cytosol | 2.7.1.40 | NC_014334_2_1224 | -
L-lactate dehydrogenase | L-Lactate + Nicotinamide adenine dinucleotide <-> H+ + Nicotinamide adenine dinucleotide - reduced + Pyruvate | cytosol | 1.1.1.27 | NC_014334_2_2288 or NC_014334_2_520 | -
Pyruvate dehydrogenase | Coenzyme A + Nicotinamide adenine dinucleotide + Pyruvate -> Acetyl-CoA + CO2 + Nicotinamide adenine dinucleotide - reduced | cytosol | 2.3.1.12 | NC_011352_1_27 or (NC_014334_2_1174 and NC_014334_2_1175 and NC_014334_2_1176) or (NC_014334_2_1173 and NC_014334_2_1174 and NC_014334_2_1175 and NC_014334_2_1176) | -
Glycine-cleavage complex | Nicotinamide adenine dinucleotide + Dihydrolipolprotein -> H+ + Nicotinamide adenine dinucleotide - reduced + Lipoylprotein | cytosol | 1.8.1.4 | NC_014334_2_1045 or NC_014334_2_1176 | -
Phosphoglycerate mutase | D-Glycerate 2-phosphate <-> 3-Phospho-D-glycerate | cytosol | 5.4.2.12 | NC_014334_2_1017 or NC_014334_2_1071 or NC_014334_2_1162 or NC_014334_2_1844 or NC_014334_2_1911 or NC_014334_2_477 | -
Phosphoglycerate kinase | 3-Phospho-D-glycerate + ATP <-> 3-Phospho-D-glyceroyl phosphate + ADP | cytosol | 2.7.2.3 | NC_014334_2_820 | -
Glyceraldehyde-3-phosphate dehydrogenase | Glyceraldehyde 3-phosphate + Nicotinamide adenine dinucleotide + Phosphate <-> 3-Phospho-D-glyceroyl phosphate + H+ + Nicotinamide adenine dinucleotide - reduced | cytosol | 1.2.1.59 | NC_014334_2_819 | -
Fructose 6-phosphate aldolase | D-Fructose 6-phosphate <-> Dihydroxyacetone + Glyceraldehyde 3-phosphate | cytosol | 4.1.2 | NC_014334_2_2481 | -
Fructose-bisphosphate aldolase | D-Fructose 1,6-bisphosphate <-> Dihydroxyacetone phosphate + Glyceraldehyde 3-phosphate | cytosol | 4.1.2.13 | NC_014334_2_180 or NC_014334_2_248 or NC_014334_2_359 or NC_014334_2_438 | -
Triose-phosphate isomerase | Dihydroxyacetone phosphate <-> Glyceraldehyde 3-phosphate | cytosol | 5.3.1.1 | NC_014334_2_2453 or NC_014334_2_821 | -
Fructose-bisphosphatase | D-Fructose 1,6-bisphosphate + H2O -> D-Fructose 6-phosphate + Phosphate | cytosol | 3.1.3.11 | NC_014334_2_1812 | -
Phosphofructokinase | ATP + D-Fructose 6-phosphate -> ADP + D-Fructose 1,6-bisphosphate + H+ | cytosol | 2.7.1.11 | NC_014334_2_1223 | -
Glucose-6-phosphate isomerase | D-Glucose 6-phosphate <-> D-Fructose 6-phosphate | cytosol | 5.3.1.9 | NC_014334_2_998 | -
Glucose-6-phosphate phosphatase | D-Glucose 6-phosphate + H2O -> D-Glucose + Phosphate | cytosol | 3.1.3.9 | NC_014334_2_2621 | -
Hexokinase (D-glucose:ATP) | ATP + D-Glucose -> ADP + D-Glucose 6-phosphate + H+ | cytosol | 2.7.1.2 | NC_014334_2_1503 | -
1,4-alpha-glucan branching enzyme (glycogen -> bglycogen) | Glycogen -> Branching glycogen | cytosol | 2.4.1.18 | NC_014334_2_1808 | -
Glycogen phosphorylase | Branching glycogen + Phosphate -> D-Glucose 1-phosphate | cytosol | 2.4.1.1 | NC_014334_2_1804 | -
Glucose-1-phosphate adenylyltransferase | ATP + D-Glucose 1-phosphate + H+ -> ADPglucose + Diphosphate | cytosol | 2.7.7.27 | NC_014334_2_1806 or NC_014334_2_1807 or NC_014334_2_966 | -
Glycogen synthase (ADPGlc) | ADPglucose -> ADP + Glycogen + H+ | cytosol | 2.4.1.21 | NC_014334_2_1805 | -
Glycogen phosphorylase | Glycogen + Phosphate -> D-Glucose 1-phosphate | cytosol | - | NC_014334_2_1804 or NC_014334_2_1808 | -

Genes: NC_014334_2_1999, NC_014334_2_2201, NC_014334_2_822, NC_014334_2_2481, NC_014334_2_180, NC_014334_2_248, NC_014334_2_359, NC_014334_2_438, NC_014334_2_1812, NC_014334_2_2621, NC_014334_2_819, NC_014334_2_1045, NC_014334_2_1176, NC_014334_2_1808, NC_014334_2_1804, NC_014334_2_1805, NC_014334_2_1806, NC_014334_2_1807, NC_014334_2_966, NC_014334_2_1503, NC_014334_2_2288, NC_014334_2_520, NC_011352_1_27, NC_014334_2_1174, NC_014334_2_1175, NC_014334_2_1173, NC_014334_2_1223, NC_014334_2_998, NC_014334_2_820, NC_014334_2_1017, NC_014334_2_1071, NC_014334_2_1162, NC_014334_2_1844, NC_014334_2_1911, NC_014334_2_477, NC_014334_2_1224, NC_014334_2_2453, NC_014334_2_821